Anabaena_sp__90_net_KBase_model (jackmeersman/ComputationalBiologyResearch), a genome-scale metabolic model of Anabaena sp. 90: subsystems with one or two reactions
The model file names no subsystems; reactions are grouped by the subsystem or pathway that their identifiers have in BiGG, VMH, KEGG or MetaCyc, so a group may be only a fragment of its pathway.

1. trans-2-Methyl-5-isopropylhexa-2,5-dienal dehydrogenase, EC 1.2.1.-
   H2O + NAD + trans-2-Methyl-5-isopropylhexa-2,5-dienal ⇌ NADH + 2 H+ + trans-2-Methyl-5-isopropylhexa-2,5-dienoic acid  (cytosol_0)
   Genes: kb|g.26751.CDS.377
2. cis-2-Methyl-5-isopropylhexa-2,5-dienal dehydrogenase, EC 1.2.1.-
   H2O + NAD + cis-2-Methyl-5-isopropylhexa-2,5-dienal ⇌ NADH + 2 H+ + cis-2-Methyl-5-isopropylhexa-2,5-dienoic acid  (cytosol_0)
   Genes: kb|g.26751.CDS.377
Subsystem: Limonene and pinene degradation

1. 1,4-dihydroxy-2-naphthoate octaprenyltransferase, EC 2.5.1.74
   1-4-Dihydroxy-2-naphthoate + Farnesylfarnesylgeraniol → CO2 + PPi + 2-Demethylmenaquinol 8  (cytosol_0)
   Genes: kb|g.26751.CDS.3468
2. GTP 7,8-8,9-dihydrolase, EC 3.5.4.16
   H2O + GTP → Formate + H+ + 7,8-Dihydroneopterin 3'-triphosphate  (cytosol_0)
   Genes: ((kb|g.26751.CDS.1094 or kb|g.26751.CDS.1418)) or ((kb|g.26751.CDS.4953))
Subsystem: superpathway of chorismate metabolism

1. Guanosine aminohydrolase, EC 3.5.4.15
   H2O + H+ + Guanosine ⇌ NH3 + Xanthosine  (cytosol_0)
   Genes: kb|g.26751.CDS.4490 or kb|g.26751.CDS.1129
Subsystem: superpathway of purines degradation in plants

1. diphosphate phosphohydrolase, EC 3.6.1.1
   H2O + PPi → 2 Phosphate + H+  (cytosol_0)
   Genes: kb|g.26751.CDS.4289
Subsystem: (aminomethyl)phosphonate degradation

1. 3-oxoadipate:NAD(P)+ oxidoreductase, EC 1.3.1.32
   2 NADH + H+ + 2,5-Dichloro-4-oxohex-2-enedioate ⇌ 2 NAD + Cl- + 2-Chloro-3-oxoadipate  (cytosol_0)
   Genes: kb|g.26751.CDS.4219
2. rxn06904, EC 1.3.1.32
   NADH + 2-Chloromaleylacetate ⇌ NAD + Cl- + Maleylacetate  (cytosol_0)
   Genes: kb|g.26751.CDS.4219
Subsystem: Chlorocyclohexane and chlorobenzene degradation

1. CTP:ethanolamine-phosphate cytidylyltransferase, EC 2.7.7.14
   CTP + Ciliatine ⇌ PPi + H+ + CMPciliatine  (cytosol_0)
   Genes: kb|g.26751.CDS.94
Subsystem: Phosphonate and phosphinate metabolism

1. Fe2 NAD oxidoreductase, EC 1.16.1.7
   NAD + H+ + 2 Fe2+ ⇌ NADH + 2 fe3  (cytosol_0)
   Genes: kb|g.26751.CDS.4154
Subsystem: iron reduction and absorption

1. galactarate hydro lyase 5 dehydro 4 deoxy D glucarate forming, EC 4.2.1.42
   D-Mucic acid → H2O + 5-Dehydro-4-deoxy-D-glucarate  (cytosol_0)
   Genes: kb|g.26751.CDS.2982 or kb|g.26751.CDS.3045 or kb|g.26751.CDS.3292
2. 2-Dehydro-3-deoxy-L-arabinonate hydro-lyase, EC 4.2.1.141, 4.2.1.43
   2-Dehydro-3-deoxy-L-pentonate → H2O + 2,5-Dioxopentanoate  (cytosol_0)
   Genes: kb|g.26751.CDS.3852
Subsystem: Ascorbate and aldarate metabolism

1. ATP:acetate phosphotransferase, EC 2.7.2.1, 2.7.2.15
   ATP + Acetate ⇌ ADP + Acetylphosphate  (cytosol_0)
   Genes: kb|g.26751.CDS.1104
2. L-arginine:taurine amidinotransferase, EC 2.1.4.1
   L-Arginine + Taurine ⇌ Ornithine + Taurocyamine  (cytosol_0)
   Genes: kb|g.26751.CDS.3076 or kb|g.26751.CDS.4620
Subsystem: Taurine and hypotaurine metabolism

1. (S)-3-Hydroxybutanoyl-CoA:NAD+ oxidoreductase, EC 1.1.1.211, 1.1.1.35
   NAD + (S)-3-Hydroxybutyryl-CoA ⇌ NADH + H+ + Acetoacetyl-CoA  (cytosol_0)
   Genes: ((kb|g.26751.CDS.4234)) or ((kb|g.26751.CDS.4234))
2. (S)-3-Hydroxybutanoyl-CoA hydro-lyase, EC 4.2.1.-, 4.2.1.17, 4.2.1.55
   (S)-3-Hydroxybutyryl-CoA ⇌ H2O + Crotonyl-CoA  (cytosol_0)
   Genes: kb|g.26751.CDS.4234
Subsystem: Fatty Acid Degradation

1. N D 1 carboxyethyl beta alanine NAD oxidoreductase beta alanine forming, EC 1.5.1.26
   H2O + NAD + beta-Alanopine ⇌ NADH + Pyruvate + H+ + beta-Alanine  (cytosol_0)
   Genes: kb|g.26751.CDS.1852
Subsystem: pyruvate fermentation to opines

1. 3S citryl CoA oxaloacetate lyase acetyl CoA forming, EC 4.1.3.34
   (3S)-Citryl-CoA ⇌ Acetyl-CoA + Oxaloacetate + H+  (cytosol_0)
   Genes: kb|g.26751.CDS.3823
2. Succinate:(acceptor) oxidoreductase, EC 1.3.99.1
   Fumarate + FADH2 → FAD + Succinate + H+  (cytosol_0)
   Genes: (kb|g.26751.CDS.3082) and (kb|g.26751.CDS.4009)
Subsystem: Carbon fixation pathways in prokaryotes

1. ATP 3 dephospho CoA 5 triphosphoribosyltransferase, EC 2.4.2.52, 2.7.8.25
   ATP + Dephospho-CoA ⇌ Adenine + 2'-(5''-triphosphoribosyl)-3'-dephospho-CoA  (cytosol_0)
   Genes: kb|g.26751.CDS.2093
Subsystem: citrate lyase activation

1. 2,5-Dihydro-5-oxofuran-2-acetate lyase (decyclizing), EC 5.5.1.1
   Muconolactone ⇌ H+ + cis,cis-Muconate  (cytosol_0)
   Genes: kb|g.26751.CDS.1271
Subsystem: catechol degradation to beta-ketoadipate

1. acyl CoA sn glycerol 3 phosphate 1 O acyltransferase, EC 2.3.1.15
   Glycerol-3-phosphate + strcoa → CoA + 1-octadecanoyl-sn-glycerol 3-phosphate  (cytosol_0)
   Genes: (kb|g.26751.CDS.290) and (kb|g.26751.CDS.975)
Subsystem: superpathway of phospholipid biosynthesis I (bacteria)

1. rxn03762, EC 2.5.1.66
   L-Arginine + Glyceraldehyde3-phosphate ⇌ Phosphate + H+ + L-N2-(2-Carboxyethyl)arginine  (cytosol_0)
   Genes: kb|g.26751.CDS.393
Subsystem: Clavulanic acid biosynthesis

1. acetyl CoA acetoacetyl CoA C acetyltransferase thioester hydrolysing carboxymethyl forming, EC 2.3.3.10, 4.1.3.5
   H2O + Acetyl-CoA + Acetoacetyl-CoA → CoA + H+ + HMG-CoA  (cytosol_0)
   Genes: kb|g.26751.CDS.1384
Subsystem: Synthesis and degradation of ketone bodies

1. rxn07261, EC 2.7.8.1
   CMP + 2 H+ + Plasmenylethanolamine ⇌ CDPethanolamine + 1-Alkenyl-2-acylglycerol  (cytosol_0)
   Genes: kb|g.26751.CDS.3187
2. CDPethanolamine 1 alkyl 2 acylglycerol ethanolaminephosphotransferase, EC 2.7.8.1
   CDPethanolamine + 1-Alkyl-2-acylglycerol ⇌ CMP + 2 H+ + 1-Alkyl-2-acylglycerophosphoethanolamine  (cytosol_0)
   Genes: kb|g.26751.CDS.3187
Subsystem: Ether lipid metabolism

1. ATP:lipoate adenylyltransferase, EC 2.7.7.63
   ATP + Lipoate ⇌ PPi + Lipoyl-AMP  (cytosol_0)
   Genes: kb|g.26751.CDS.750
Subsystem: Lipoic acid metabolism

1. reticuline NADP oxidoreductase, EC 1.5.1.27
   NADPH + 1,2-Dehydroreticuline ⇌ NADP + (R)-Reticuline  (cytosol_0)
   Genes: kb|g.26751.CDS.3343
Subsystem: Isoquinoline alkaloid biosynthesis

1. UDP galactose:undecaprenyl-phosphate galactose phosphotransferase, EC 2.7.8.6
   UDP-galactose + Undecaprenylphosphate ⇌ UMP + alpha-D-Galactosyl-diphosphoundecaprenol  (cytosol_0)
   Genes: kb|g.26751.CDS.642 or kb|g.26751.CDS.3574 or kb|g.26751.CDS.700
Subsystem: succinoglycan biosynthesis

1. S Adenosyl L methionine 16 methoxy 2 3 dihydro 3 hydroxytabersonine N methyltransferase, EC 2.1.1.99
   S-Adenosyl-L-methionine + 16-Methoxy-2,3-dihydro-3-hydroxytabersonine ⇌ S-Adenosyl-homocysteine + H+ + Deacetoxyvindoline  (cytosol_0)
   Genes: kb|g.26751.CDS.1605
Subsystem: Indole alkaloid biosynthesis

1. 2-Deoxy-D-glucose 6-phosphate phosphohydrolase, EC 3.1.3.68
   H2O + 2-Deoxy-D-glucose 6-phosphate ⇌ Phosphate + H+ + 2-Deoxy-D-glucose  (cytosol_0)
   Genes: kb|g.26751.CDS.3538
Subsystem: 2-deoxy-D-glucose 6-phosphate degradation

1. Superoxide:superoxide oxidoreductase, EC 1.15.1.1
   2 H+ + 2 O2- → O2 + H2O2  (cytosol_0)
   Genes: kb|g.26751.CDS.601
Subsystem: superoxide radicals degradation

1. rxn03921, EC 1.2.1.-
   H2O + NAD + 1-Hydroxy-2-naphthaldehyde ⇌ NADH + 2 H+ + 1-Hydroxy-2-naphthoate  (cytosol_0)
   Genes: kb|g.26751.CDS.377
2. 2 formylbenzoate NAD oxidoreductase, EC 1.2.1.78
   H2O + NAD + o-Formylbenzoic acid ⇌ NADH + 2 H+ + Phthalate  (cytosol_0)
   Genes: kb|g.26751.CDS.377
Subsystem: Polycyclic aromatic hydrocarbon degradation

1. 6-Amino-2-oxohexanoate cyclation
   2-Oxo-6-aminocaproate → H2O + H+ + delta1-Piperideine-2-carboxylate  (cytosol_0)
   Genes: unknown gene
2. N2 D 1 carboxylethyl L lysine NADP oxidoreductase L lysine forming, EC 1.5.1.16
   H2O + NADP + Lysopine ⇌ NADPH + Pyruvate + L-Lysine + H+  (cytosol_0)
   Genes: kb|g.26751.CDS.402
Subsystem: Lysine degradation

1. Acetoin racemase, EC 5.1.2.4
   ACTN ⇌ (S)-Acetoin  (cytosol_0)
   Genes: kb|g.26751.CDS.504
2. Acetoacetate:CoA ligase (AMP-forming), EC 6.2.1.16
   ATP + CoA + Acetoacetate → PPi + AMP + H+ + Acetoacetyl-CoA  (cytosol_0)
   Genes: kb|g.26751.CDS.1498 or kb|g.26751.CDS.3145 or kb|g.26751.CDS.1582 or kb|g.26751.CDS.2582 or kb|g.26751.CDS.1136 or kb|g.26751.CDS.1651 or kb|g.26751.CDS.3870 or kb|g.26751.CDS.992 or kb|g.26751.CDS.2034 or kb|g.26751.CDS.1598 or kb|g.26751.CDS.3861 or kb|g.26751.CDS.2588 or kb|g.26751.CDS.4754 or kb|g.26751.CDS.3733 or kb|g.26751.CDS.1096 or kb|g.26751.CDS.3123 or kb|g.26751.CDS.1342 or kb|g.26751.CDS.1549
Subsystem: Butanoate metabolism

1. Farnesyl diphosphate Isopentenyl diphosphate farnesyl cistransferase, EC 2.5.1.-
   Isopentenyldiphosphate + Farnesyldiphosphate → PPi + H+ + trans,trans,cis-Geranylgeranyl diphosphate  (cytosol_0)
   Genes: kb|g.26751.CDS.4211
Subsystem: rubber biosynthesis

1. heptosyltransferase I (LPS core synthesis), EC 2.4.-.-
   3 H+ + ADP-L-glycero-D-manno-heptose + kdo2-lipid a → ADP + heptosyl-kdo2-lipidA  (cytosol_0)
   Genes: unknown gene
2. heptosyltransferase II (LPS core synthesis), EC 2.-.-.-
   ADP-L-glycero-D-manno-heptose + heptosyl-kdo2-lipidA ⇌ ADP + heptosyl-heptosyl-kdo2-lipidA  (cytosol_0)
   Genes: kb|g.26751.CDS.4884
Subsystem: Lipid A-core biosynthesis (E. coli K-12)

1. dimethylallyl-diphosphate:leachianone-G 2''-dimethylallyltransferase, EC 2.5.1.71
   DMAPP + Leachianone G ⇌ PPi + H+ + Sophoraflavanone G  (cytosol_0)
   Genes: kb|g.26751.CDS.3533
Subsystem: sophoraflavanone G biosynthesis

1. rxn11742, EC 1.1.1.153
   2 NADP + Tetrahydrobiopterin ⇌ 2 NADPH + 2 H+ + 6-Pyruvoyltetrahydropterin  (cytosol_0)
   Genes: kb|g.26751.CDS.1233
Subsystem: erythro-tetrahydrobiopterin biosynthesis I

1. S-(hydroxymethyl)glutathione:NADP+ oxidoreductase, EC 1.1.1.284
   NADP + S-(Hydroxymethyl)glutathione ⇌ NADPH + H+ + S-Formylglutathione  (cytosol_0)
   Genes: kb|g.26751.CDS.4873 or kb|g.26751.CDS.4570
Subsystem: formaldehyde oxidation II (glutathione-dependent)

1. rxn11040, EC 1.1.1.343, 1.1.1.44
   NAD + 6-Phospho-D-gluconate ⇌ NADH + CO2 + D-Ribulose5-phosphate  (cytosol_0)
   Genes: kb|g.26751.CDS.2459
Subsystem: heterolactic fermentation

1. CTP:N-methylethanolamine-phosphate cytidylyltransferase, EC 2.7.7.57
   CTP + N-Methylethanolamine phosphate ⇌ PPi + CDP-N-methylethanolamine  (cytosol_0)
   Genes: kb|g.26751.CDS.4301
Subsystem: superpathway of phospholipid biosynthesis II (plants)

1. F1 ATPase, EC 3.6.3.14, 7.1.2.2
   ADP [cytosol_0] + Phosphate [cytosol_0] + 4 H+ [extracellular_0] ⇌ H2O [cytosol_0] + ATP [cytosol_0] + 3 H+ [cytosol_0]
   Genes: (kb|g.26751.CDS.4292) and (kb|g.26751.CDS.3724) and (kb|g.26751.CDS.3965) and (kb|g.26751.CDS.3827) and (kb|g.26751.CDS.4080) and (kb|g.26751.CDS.3995)
Subsystem: ATP biosynthesis

1. dichloromethane chloride lyase adding H2O chloride hydrolysing formaldehyde forming, EC 4.5.1.3
   H2O + Dichloromethane ⇌ Formaldehyde + 2 H+ + 2 Cl-  (cytosol_0)
   Genes: kb|g.26751.CDS.1072 or kb|g.26751.CDS.5040 or kb|g.26751.CDS.4793 or kb|g.26751.CDS.1608 or kb|g.26751.CDS.5125
Subsystem: Chloroalkane and chloroalkene degradation

1. S-adenosyl-L-methionine:uroporphyrinogen-III C-methyltransferase, EC 2.1.1.107
   S-Adenosyl-L-methionine + UroporphyrinogenIII ⇌ S-Adenosyl-homocysteine + H+ + Precorrin 1  (cytosol_0)
   Genes: kb|g.26751.CDS.1167 or kb|g.26751.CDS.1052 or kb|g.26751.CDS.1934
2. S-adenosyl-L-methionine:precorrin-1 C-methyltransferase, EC 2.1.1.107
   S-Adenosyl-L-methionine + Precorrin 1 ⇌ S-Adenosyl-homocysteine + Precorrin 2  (cytosol_0)
   Genes: kb|g.26751.CDS.1052 or kb|g.26751.CDS.1934 or kb|g.26751.CDS.1167
Subsystem: adenosylcobalamin biosynthesis II (aerobic)

1. alanine racemase, EC 5.1.1.1
   L-Alanine ⇌ D-Alanine  (cytosol_0)
   Genes: kb|g.26751.CDS.2875
Subsystem: D-Alanine metabolism

1. Penicillin hydrolase, EC 3.5.2.6
   H2O + Penam ⇌ H+ + Penicilloic acid  (cytosol_0)
   Genes: kb|g.26751.CDS.2939 or kb|g.26751.CDS.3161
Subsystem: Penicillin and cephalosporin biosynthesis

1. Cyclohexylamine:oxygen oxidoreductase (deaminating), EC 1.4.3.12
   H2O + O2 + Cyclohexanamine ⇌ NH3 + H2O2 + Cyclohexanone  (cytosol_0)
   Genes: kb|g.26751.CDS.3557
Subsystem: Caprolactam degradation

1. dihydronicotinamide adenine dinucleotide coenzyme Q reductase, EC 1.6.5.2, 1.6.5.3, 1.6.5.9
   NADH + H+ + Ubiquinone-8 → NAD + Ubiquinol-8  (cytosol_0)
   Genes: kb|g.26751.CDS.4966 or kb|g.26751.CDS.2352 or kb|g.26751.CDS.1215 or kb|g.26751.CDS.1888
2. fumarate reductase complex ie FRD involved in anaerobic respiration repressed in aerobic respiration, EC 1.3.5.1, 1.3.99.1
   Succinate + Ubiquinone-8 ⇌ Fumarate + Ubiquinol-8  (cytosol_0)
   Genes: ((kb|g.26751.CDS.3082)) or ((kb|g.26751.CDS.4009) and (kb|g.26751.CDS.3082))
Subsystem: aerobic respiration I (cytochrome c)

1. 5-Oxopent-3-ene-1,2,5-tricarboxylate carboxy-lyase, EC 4.1.1.68
   H+ + 5-Carboxy-2-oxohept-3-enedioate ⇌ CO2 + 2-Oxohept-3-enedioate  (cytosol_0)
   Genes: kb|g.26751.CDS.3435
Subsystem: 4-hydroxyphenylacetate degradation

1. D-Ala-D-Ala dipeptidase, EC 3.4.13.22, 3.4.17.14
   H2O + Ala-Ala ⇌ 2 D-Alanine  (cytosol_0)
   Genes: kb|g.26751.CDS.4826
Subsystem: vancomycin resistance I

1. (3S)-3-Hydroxyacyl-CoA:NAD+ oxidoreductase, EC 1.1.1.35
   NAD + (Hydroxymethylphenyl)succinyl-CoA ⇌ NADH + H+ + Benzoylsuccinyl-CoA  (cytosol_0)
   Genes: kb|g.26751.CDS.4234
Subsystem: Toluene degradation

1. UDPglucose:N-acylsphingosine D-glucosyltransferase, EC 2.4.1.80
   UDP-glucose + Ceramide ⇌ UDP + Glucocerebroside  (cytosol_0)
   Genes: kb|g.26751.CDS.3423
Subsystem: Sphingolipid metabolism

1. (Z)-phenylacetaldehyde-oxime hydro-lyase, EC 4.99.1.7
   (Z)-Phenylacetaldehyde oxime ⇌ H2O + Benzyl cyanide  (cytosol_0)
   Genes: kb|g.26751.CDS.2875
Subsystem: Cyanoamino acid metabolism

1. geranylgeranyl diphosphate isopentenyl diphosphate transtransferase, EC 2.5.1.81
   Isopentenyldiphosphate + Geranylgeranyl diphosphate → PPi + H+ + pendp  (cytosol_0)
   Genes: kb|g.26751.CDS.3294
Subsystem: ophiobolin F biosynthesis

1. adenosine 3 5 bisphosphate sulfite oxidized thioredoxin oxidoreductase 3 phosphoadenosine 5 phosphosulfate forming, EC 1.8.4.8
   3-phosphoadenylylsulfate + trdrd → Adenosine 3-5-bisphosphate + H+ + Sulfite + trdox  (cytosol_0)
   Genes: kb|g.26751.CDS.4128
Subsystem: Sulfur metabolism

1. UDP N acetyl D glucosamine undecaprenyl phosphate N acetyl D glucosamine phosphotransferase, EC 2.7.8.33
   UDP-N-acetylglucosamine + Undecaprenylphosphate ⇌ UMP + Undecaprenyl diphospho N-acetyl-glucosamine  (cytosol_0)
   Genes: kb|g.26751.CDS.2640
Subsystem: enterobacterial common antigen biosynthesis

1. 2-maleylacetate:NAD+ oxidoreductase, EC 1.3.1.32
   NADH + 2-Bromomaleylacetate ⇌ NAD + HBr + Maleylacetate  (cytosol_0)
   Genes: kb|g.26751.CDS.4219
Subsystem: Fluorobenzoate degradation

1. 2-Isopentenyl-diphosphate:ATP delta2-isopentenyltransferase, EC 2.5.1.-, 2.5.1.112
   ATP + DMAPP ⇌ PPi + H+ + Isopentenyl-ATP  (cytosol_0)
   Genes: kb|g.26751.CDS.2275
2. 2-Isopentenyl-diphosphate:ADP delta2-isopentenyltransferase, EC 2.5.1.-, 2.5.1.112
   ADP + DMAPP ⇌ PPi + H+ + Isopentenyl-ADP  (cytosol_0)
   Genes: kb|g.26751.CDS.2275
Subsystem: Zeatin biosynthesis

1. acyl coenzyme A ligase, EC 6.2.1.3
   ATP + CoA + ocdca → PPi + AMP + H+ + strcoa  (cytosol_0)
   Genes: kb|g.26751.CDS.1651 or kb|g.26751.CDS.1136 or kb|g.26751.CDS.3870 or kb|g.26751.CDS.992 or kb|g.26751.CDS.2034 or kb|g.26751.CDS.1498 or kb|g.26751.CDS.3145 or kb|g.26751.CDS.1582 or kb|g.26751.CDS.2582 or kb|g.26751.CDS.3733 or kb|g.26751.CDS.1598 or kb|g.26751.CDS.2588 or kb|g.26751.CDS.3861 or kb|g.26751.CDS.4754 or kb|g.26751.CDS.1096 or kb|g.26751.CDS.3123 or kb|g.26751.CDS.1342 or kb|g.26751.CDS.1549
2. acyl coenzyme A ligase, EC 6.2.1.3
   ATP + CoA + Myristic acid → PPi + AMP + H+ + Myristoyl-CoA  (cytosol_0)
   Genes: kb|g.26751.CDS.3733 or kb|g.26751.CDS.4754 or kb|g.26751.CDS.2588 or kb|g.26751.CDS.3861 or kb|g.26751.CDS.1598 or kb|g.26751.CDS.992 or kb|g.26751.CDS.2034 or kb|g.26751.CDS.1136 or kb|g.26751.CDS.1651 or kb|g.26751.CDS.3870 or kb|g.26751.CDS.2582 or kb|g.26751.CDS.1498 or kb|g.26751.CDS.1582 or kb|g.26751.CDS.3145 or kb|g.26751.CDS.1342 or kb|g.26751.CDS.1549 or kb|g.26751.CDS.3123 or kb|g.26751.CDS.1096
Subsystem: long-chain fatty acid activation

1. rxn04658, EC 1.2.1.-
   NADPH + H+ + N2-Acetyl-L-aminoadipyl-delta-phosphate → NADP + Phosphate + N2-Acetyl-L-aminoadipate semialdehyde  (cytosol_0)
   Genes: kb|g.26751.CDS.377
Subsystem: L-lysine biosynthesis V

1. 2E 6E farnesyl diphosphate lyase 3E 6E alpha farnesene forming, EC 4.2.3.46
   Farnesyldiphosphate ⇌ PPi + H+ + alpha-Farnesene  (cytosol_0)
   Genes: kb|g.26751.CDS.296
Subsystem: Sesquiterpenoid and triterpenoid biosynthesis

1. biuret amidohydrolase, EC 3.5.1.84
   H2O + Biuret ⇌ NH3 + Allophanate  (cytosol_0)
   Genes: kb|g.26751.CDS.2198 or kb|g.26751.CDS.4501
Subsystem: Atrazine degradation

1. UDPglucose:D-glucose-6-phosphate 1-alpha-D-glucosyltransferase, EC 2.4.1.15
   UDP-glucose + D-glucose-6-phosphate ⇌ UDP + Trehalose 6-phosphate  (cytosol_0)
   Genes: kb|g.26751.CDS.144
Subsystem: trehalose biosynthesis I

1. arsenite transporter via uniport
   Arsenite [cytosol_0] ⇌ Arsenite [extracellular_0]
   Genes: kb|g.26751.CDS.870
Subsystem: arsenic detoxification (mammals)

1. 4-Nitrophenyl phosphate phosphohydrolase, EC 3.1.3.1, 3.1.3.2, 3.1.3.41
   H2O + 4-Nitrophenyl phosphate → Phosphate + PNP  (cytosol_0)
   Genes: kb|g.26751.CDS.3614 or kb|g.26751.CDS.666 or kb|g.26751.CDS.1904 or kb|g.26751.CDS.3756
Subsystem: Aminobenzoate degradation

1. S dihydroorotate quinone oxidoreductase, EC 1.3.3.1, 1.3.5.2
   S-Dihydroorotate + Ubiquinone-8 → Orotate + Ubiquinol-8  (cytosol_0)
   Genes: kb|g.26751.CDS.2945
Subsystem: superpathway of histidine, purine, and pyrimidine biosynthesis

1. ATP:Sedoheptulose 7-phosphate 1-phosphotransferase, EC 2.7.1.11
   ATP + Sedoheptulose7-phosphate ⇌ ADP + H+ + Sedoheptulose 1,7-bisphosphate  (cytosol_0)
   Genes: kb|g.26751.CDS.2095
Subsystem: sedoheptulose bisphosphate bypass

1. 3-mercaptopyruvate:cyanide sulfurtransferase, EC 2.8.1.2
   HCN + Mercaptopyruvate ⇌ Pyruvate + H+ + Thiocyanate  (cytosol_0)
   Genes: kb|g.26751.CDS.4414
Subsystem: L-cysteine degradation III

1. glycinamide ribonucleotide transformylase, EC 2.1.2.-
   ATP + Formate + GAR → ADP + Phosphate + H+ + N-Formyl-GAR  (cytosol_0)
   Genes: kb|g.26751.CDS.5122
Subsystem: superpathway of purine nucleotides de novo biosynthesis II

1. D glucose 6 phosphate NADP 1 oxidoreductase, EC 1.1.1.363, 1.1.1.49
   NADP + D-glucose-6-phosphate ⇌ NADPH + H+ + 6-phospho-D-glucono-1-5-lactone  (cytosol_0)
   Genes: kb|g.26751.CDS.3246
Subsystem: pentose phosphate pathway (oxidative branch) I

1. S adenosyl L methionine S adenosyl L methionine 3 amino 3 carboxypropyltransferase, EC 2.5.1.43
   3 S-Adenosyl-L-methionine ⇌ 4 H+ + 3 5-Methylthioadenosine + Nicotianamine  (cytosol_0)
   Genes: kb|g.26751.CDS.2504 or kb|g.26751.CDS.1744 or kb|g.26751.CDS.3310
Subsystem: 2'-deoxymugineic acid phytosiderophore biosynthesis

1. D arabinose aldose ketose isomerase, EC 5.3.1.3
   D-Ribulose → D-Arabinose  (cytosol_0)
   Genes: unknown gene
Subsystem: D-arabinose degradation II

1. 4 methyl 2 oxopentanoate NAD oxidoreductase CoA mehtylpropanoylating, EC 1.2.1.25
   4MOP + CoA + NAD → Isovaleryl-CoA + CO2 + NADH  (cytosol_0)
   Genes: unknown gene
Subsystem: L-leucine degradation I

1. S 3 methyl 2 oxopentanoate NAD 2 oxidoreductase CoA methylbutanoylating, EC 1.2.1.-, 1.2.1.25
   3MOP + CoA + NAD → 2-Methylbutyryl-CoA + NADH + CO2  (cytosol_0)
   Genes: unknown gene
Subsystem: L-isoleucine degradation I